1965593.0 (lanl/friendlyNets): genome-scale metabolic model of Gordonibacter sp. An232A
File 1965593.0.xml in the GitHub repository lanl/friendlyNets.

The model has 951 reactions, 973 metabolites and 666 genes. Metabolites by compartment: cytosol 904, extracellular space 69.
The model file names no subsystems; reactions are grouped by the subsystem or pathway that their identifiers have in BiGG, VMH, KEGG or MetaCyc, so a group may be only a fragment of its pathway.

Subsystems (reactions, genes):
- Reactions with no subsystem: 235, 208
- Transport: 79, 101
- Exchange and demand reactions: 72, 0
- Purine metabolism: 57, 39
- Pyrimidine metabolism: 35, 32
- Fatty acid biosynthesis: 24, 11
- Arginine and proline metabolism: 21, 19
- Porphyrin and chlorophyll metabolism: 20, 12
- Phenylalanine, tyrosine and tryptophan biosynthesis: 18, 18
- Glycine, serine and threonine metabolism: 17, 19
- Glycolysis / Gluconeogenesis: 15, 21
- Cysteine and methionine metabolism: 14, 14
- Alanine, aspartate and glutamate metabolism: 13, 15
- Lysine biosynthesis: 13, 10
- Histidine metabolism: 12, 15
- Valine, leucine and isoleucine biosynthesis: 12, 9
- Nicotinate and nicotinamide metabolism: 12, 15
- Ubiquinone and other terpenoid-quinone biosynthesis: 12, 9
- Pantothenate and CoA biosynthesis: 11, 8
- Terpenoid backbone biosynthesis: 11, 7
- Amino sugar and nucleotide sugar metabolism: 11, 10
- Folate biosynthesis: 10, 6
- One carbon pool by folate: 10, 7
- Pentose phosphate pathway: 10, 7
- Citrate cycle (TCA cycle): 9, 11
- biotin biosynthesis I: 9, 4
- Peptidoglycan biosynthesis: 8, 6
- Thiamine metabolism: 8, 6
- Vitamin B6 metabolism: 8, 6
- Fatty Acid Degradation: 8, 3
- Nitrogen metabolism: 7, 7
- Fatty acid elongation: 6, 2
- Biotin metabolism: 6, 2
- Galactose metabolism: 6, 6
- molybdenum cofactor biosynthesis: 6, 8
- Streptomycin biosynthesis: 5, 8
- Valine, leucine and isoleucine degradation: 5, 3
- Propanoate metabolism: 5, 12
- Pyruvate metabolism: 5, 5
- Sulfur metabolism: 5, 1
- superpathway of chorismate metabolism: 4, 3
- Methane metabolism: 4, 3
- Glyoxylate and dicarboxylate metabolism: 4, 17
- Glycerolipid metabolism: 4, 6
- Glycerophospholipid metabolism: 3, 1
- D-Glutamine and D-glutamate metabolism: 3, 3
- staphyloxanthin biosynthesis: 3, 1
- ubiquinol-8 biosynthesis (eukaryotic): 3, 0
- superpathway of branched chain amino acid biosynthesis: 3, 0
- glycine biosynthesis II: 3, 0
- Fructose and mannose metabolism: 2, 3
- Taurine and hypotaurine metabolism: 2, 2
- Phenylalanine metabolism: 2, 4
- Riboflavin metabolism: 2, 1
- Pentose and glucuronate interconversions: 2, 3
- Butanoate metabolism: 2, 5
- Glutathione metabolism: 2, 5
- Lipopolysaccharide biosynthesis: 2, 3
- adenosylcobalamin biosynthesis II (aerobic): 2, 1
- D-Alanine metabolism: 2, 3
- Carbon fixation in photosynthetic organisms: 2, 2
- long-chain fatty acid activation: 2, 2
- enterobacterial common antigen biosynthesis: 2, 1
- bis(guanylyl molybdenum cofactor) biosynthesis: 2, 1
- Phosphonate and phosphinate metabolism: 2, 5
- dissimilatory sulfate reduction II (to thiosulfate): 2, 0
- L-methionine biosynthesis I: 2, 0
- 2-aminoethylphosphonate degradation III: 2, 0
- Biosynthesis of siderophore group nonribosomal peptides: 1, 1
- (aminomethyl)phosphonate degradation: 1, 1
- L-carnitine degradation I: 1, 1
- poly(ribitol phosphate) wall teichoic acid biosynthesis I (B. subtilis): 1, 1
- L-lysine biosynthesis I: 1, 1
- catechol degradation to beta-ketoadipate: 1, 1
- Starch and sucrose metabolism: 1, 2
- Aminoacyl-tRNA biosynthesis: 1, 1
- rubber biosynthesis: 1, 1
- ATP biosynthesis: 1, 7
- C5-Branched dibasic acid metabolism: 1, 1
- ophiobolin F biosynthesis: 1, 1
- phenylmercury acetate degradation: 1, 2
- aerobic respiration I (cytochrome c): 1, 3
- Selenocompound metabolism: 1, 1
- Benzoate degradation: 1, 3
- Carbon fixation pathways in prokaryotes: 1, 3
- trehalose biosynthesis I: 1, 2
- Tyrosine metabolism: 1, 1
- beta-Alanine metabolism: 1, 2
- 9-decynoate biosynthesis: 1, 2
- thiamine diphosphate biosynthesis I (E. coli): 1, 1
- guanylyl molybdenum cofactor biosynthesis: 1, 1
- S-methyl-5'-thioadenosine degradation III: 1, 1
- Carotenoid biosynthesis: 1, 1
- methylerythritol phosphate pathway I: 1, 1
- UDP-N-acetyl-beta-L-fucosamine biosynthesis: 1, 2
- Lysine degradation: 1, 0
- Tryptophan metabolism: 1, 0
- L-lysine degradation VII: 1, 0
- L-cysteine degradation II: 1, 0

Biomass reaction biomass: 0.00719528 Siroheme + 0.0251172 Phosphatidylglycerol dioctadecanoyl + 0.00719528 Sulfate + 0.00309563 Stearoyllipoteichoic acid (n=24), linked, glucose substituted + 0.0251172 phosphatidylethanolamine dioctadecanoyl + 0.0251172 Stearoylcardiolipin (B. subtilis) + 0.00719528 Spermidine + 0.00309563 Stearoyllipoteichoic acid (n=24), linked, N-acetyl-D-glucosamine + 0.00309563 tcam + 0.00719528 Ca2+ + 0.00719528 Zn2+ + 0.0116907 dGTP + 0.00719528 S-Adenosyl-L-methionine + 0.409331 Glycine + 0.176189 L-Phenylalanine + RNA transcription + Protein biosynthesis + 0.161028 L-Proline + 0.00719528 Calomide + 0.00719528 Mn2+ + 0.00719528 Tetrahydrofolate + 0.00719528 FAD + 0.0544956 L-Tryptophan + 0.0151845 TTP + 0.0424026 GTP + 0.00309563 glycerol teichoic acid (n=45), linked, unsubstituted + 0.11104 L-Tyrosine + 0.186842 L-Threonine + 0.00309563 Stearoyllipoteichoic acid (n=24), linked, unsubstituted + 0.267561 L-Alanine + 0.0261242 CTP + 0.261005 L-Glutamine + 41.2914 ATP + 0.00719528 NADP + 0.056954 L-Cysteine + 0.00719528 Fe2+ + 0.00719528 BIOT + 0.193398 L-Arginine + 0.00719528 Heme + 0.00719528 Putrescine + 0.34746 L-Leucine + 0.00719528 UDP-N-acetylglucosamine + 0.00719528 CoA + 0.00719528 ACP + 0.148326 L-Aspartate + 0.00719528 TPP + 0.00309563 glycerol teichoic acid (n=45), linked, D-ala substituted + 0.00719528 Mg + 0.00309563 Bactoprenyl diphosphate + 0.00719528 NAD + DNA replication + 0.261005 L-Glutamate + 0.00309563 Peptidoglycan polymer (n subunits) + 0.0151845 dATP + 0.00719528 FMN + 0.00719528 K+ + 0.216753 L-Serine + 0.00719528 GSH + 0.00719528 Menaquinone 8 + 0.307716 L-Valine + 0.148326 L-Asparagine + 41.257 H+ + 0.00309563 Stearoyllipoteichoic acid (n=24), linked, D-alanine substituted + 0.0819482 L-Histidine + 0.113498 L-Methionine + 0.00719528 Cl- + 0.0116907 dCTP + 0.00719528 Riboflavin + 0.270429 L-Isoleucine + 0.0282247 UTP + 0.00719528 5-Methyltetrahydrofolate + 0.00719528 fe3 + 0.323695 L-Lysine + 0.00719528 10-Formyltetrahydrofolate + 0.00309563 glycerol teichoic acid (n=45), linked, glucose substituted + 0.00719528 Ubiquinone-8 + 0.00719528 Co2+ + 0.00719528 Cu2+ + 0.00719528 Pyridoxal phosphate + 0.00719528 2-Demethylmenaquinone 8 => 0.00719528 Dimethylbenzimidazole + Biomass + 0.00719528 Cobinamide + 41.2498 Phosphate + 0.00719528 apo-ACP + 41.257 ADP + 0.0123825 Peptidoglycan polymer (n-1 subunits) + 45.354 H2O + 0.184897 PPi